ArabidopsisCoreModel (emilpaulitz/PCM): Glycerophospholipid metabolism
Organism: Arabidopsis thaliana
24 reactions and 6 genes.
The model file names no subsystems; reactions are grouped by the subsystem or pathway that their identifiers have in BiGG, VMH, KEGG or MetaCyc, so a group may be only a fragment of its pathway.

- Hexadecanoyl-[acp] + sn-Glycerol 3-phosphate -> Acyl-carrier protein + 1-hexadecanoyl-sn-glycerol 3-phosphate in the chloroplast. glycerol-3-phosphate acyltransferase (C16 0) (EC 2.3.1.15), encoded by sll1510 or sll1973.
- Hexadecanoyl-[acp] + 1-hexadecanoyl-sn-glycerol 3-phosphate -> Acyl-carrier protein + 1,2-dihexadecanoyl-sn-glycerol 3-phosphate in the chloroplast. 1-hexadecanoyl-sn-glycerol 3-phosphate O-acyltransferase (n-C16 0) (EC 2.3.1.51), encoded by sll1848.
- H+ + 1,2-dihexadecanoyl-sn-glycerol 3-phosphate + CTP -> Diphosphate + CDP-1,2-dihexadecanoylglycerol in the chloroplast. CDP-diacylglycerol synthetase (n-C16 0) (EC 2.7.7.41), encoded by slr1369.
- CDP-1,2-dihexadecanoylglycerol + sn-Glycerol 3-phosphate -> H+ + CMP + Phosphatidylglycerophosphate (dihexadecanoyl, n-C16_0) in the chloroplast. Phosphatidylglycerol synthase (n-C16 0) (EC 2.7.8.5), encoded by sll1522.
- H2O + Phosphatidylglycerophosphate (dihexadecanoyl, n-C16_0) -> Orthophosphate + Phosphatidylglycerol (dihexadecanoyl, n-C16_0) in the chloroplast. phosphatidylglycerol phosphate phosphatase (n-C16 0) (EC 3.1.3.27), no gene assigned.
- H2O + 1,2-dihexadecanoyl-sn-glycerol 3-phosphate -> Orthophosphate + 1,2-Diacyl-sn-glycerol (dihexadecanoyl, n-C16_0) in the chloroplast. Phosphatidate phosphatase (n-C16 0) (EC 3.1.3.4), encoded by sll0545.
- cis-hexadec-9-enoyl-[acyl-carrier protein] (n-C16_1) + sn-Glycerol 3-phosphate -> Acyl-carrier protein + 1-hexadec-9-enoyl-sn-glycerol 3-phosphate in the chloroplast. glycerol-3-phosphate acyltransferase (C16 1) (EC 2.3.1.15), encoded by sll1510 or sll1973.
- cis-hexadec-9-enoyl-[acyl-carrier protein] (n-C16_1) + 1-hexadec-9-enoyl-sn-glycerol 3-phosphate -> Acyl-carrier protein + 1,2-dihexadec-9-enoyl-sn-glycerol 3-phosphate in the chloroplast. 1-hexadec-7-enoyl-sn-glycerol 3-phosphate O-acyltransferase (n-C16 1) (EC 2.3.1.51), encoded by sll1848.
- H+ + 1,2-dihexadec-9-enoyl-sn-glycerol 3-phosphate + CTP -> Diphosphate + CDP-1,2-dihexadec-9-enoylglycerol in the chloroplast. CDP-diacylglycerol synthetase (n-C16 1) (EC 2.7.7.41), encoded by slr1369.
- CDP-1,2-dihexadec-9-enoylglycerol + sn-Glycerol 3-phosphate -> H+ + CMP + Phosphatidylglycerophosphate (dihexadec-9-enoyl, n-C16_1) in the chloroplast. Phosphatidylglycerol synthase (n-C16 1) (EC 2.7.8.5), encoded by sll1522.
- H2O + Phosphatidylglycerophosphate (dihexadec-9-enoyl, n-C16_1) -> Orthophosphate + Phosphatidylglycerol (dihexadec-9-enoyl, n-C16_1) in the chloroplast. phosphatidylglycerol phosphate phosphatase (n-C16 1) (EC 3.1.3.27), no gene assigned.
- H2O + 1,2-dihexadec-9-enoyl-sn-glycerol 3-phosphate -> Orthophosphate + 1,2-Diacyl-sn-glycerol (dihexadec-9-enoyl, n-C16_1) in the chloroplast. Phosphatidate phosphatase (n-C16 1) (EC 3.1.3.4), encoded by sll0545.
- Octadecanoyl-[acyl-carrier protein] + sn-Glycerol 3-phosphate -> Acyl-carrier protein + 1-octadecanoyl-sn-glycerol 3-phosphate in the chloroplast. glycerol-3-phosphate acyltransferase (C18 0) (EC 2.3.1.15), encoded by sll1510 or sll1973.
- 1-octadecanoyl-sn-glycerol 3-phosphate + Octadecanoyl-[acyl-carrier protein] -> Acyl-carrier protein + 1,2-dioctadecanoyl-sn-glycerol 3-phosphate in the chloroplast. 1-octadecanoyl-sn-glycerol 3-phosphate O-acyltransferase (n-C18 0) (EC 2.3.1.51), encoded by sll1848.
- H+ + 1,2-dioctadecanoyl-sn-glycerol 3-phosphate + CTP -> Diphosphate + CDP-1,2-dioctadecanoylglycerol in the chloroplast. CDP-diacylglycerol synthetase (n-C18 0) (EC 2.7.7.41), encoded by slr1369.
- CDP-1,2-dioctadecanoylglycerol + sn-Glycerol 3-phosphate -> H+ + CMP + Phosphatidylglycerophosphate (dioctadecanoyl, n-C18_0) in the chloroplast. Phosphatidylglycerol synthase (n-C18 0) (EC 2.7.8.5), encoded by sll1522.
- H2O + Phosphatidylglycerophosphate (dioctadecanoyl, n-C18_0) -> Orthophosphate + Phosphatidylglycerol (dioctadecanoyl, n-C18_0) in the chloroplast. phosphatidylglycerol phosphate phosphatase (n-C18 0) (EC 3.1.3.27), no gene assigned.
- H2O + 1,2-dioctadecanoyl-sn-glycerol 3-phosphate -> Orthophosphate + 1,2-Diacyl-sn-glycerol (dioctadecanoyl, n-C18_0) in the chloroplast. Phosphatidate phosphatase (n-C18 0) (EC 3.1.3.4), encoded by sll0545.
- cis-octadec-11-enoyl-[acyl-carrier protein] (n-C18_1) + sn-Glycerol 3-phosphate -> Acyl-carrier protein + 1-octadec-11-enoyl-sn-glycerol 3-phosphate in the chloroplast. glycerol-3-phosphate acyltransferase (C18 1) (EC 2.3.1.15), encoded by sll1510 or sll1973.
- 1-octadec-11-enoyl-sn-glycerol 3-phosphate + cis-octadec-11-enoyl-[acyl-carrier protein] (n-C18_1) -> Acyl-carrier protein + 1,2-dioctadec-11-enoyl-sn-glycerol 3-phosphate in the chloroplast. 1-octadec-7-enoyl-sn-glycerol 3-phosphate O-acyltransferase (n-C18 1) (EC 2.3.1.51), encoded by sll1848.
- H+ + 1,2-dioctadec-11-enoyl-sn-glycerol 3-phosphate + CTP -> Diphosphate + CDP-1,2-dioctadec-11-enoylglycerol in the chloroplast. CDP-diacylglycerol synthetase (n-C18 1) (EC 2.7.7.41), encoded by slr1369.
- CDP-1,2-dioctadec-11-enoylglycerol + sn-Glycerol 3-phosphate -> H+ + CMP + Phosphatidylglycerophosphate (dioctadec-11-enoyl, n-C18_1) in the chloroplast. Phosphatidylglycerol synthase (n-C18 1) (EC 2.7.8.5), encoded by sll1522.
- H2O + Phosphatidylglycerophosphate (dioctadec-11-enoyl, n-C18_1) -> Orthophosphate + Phosphatidylglycerol (dioctadec-enoyl, n-C18_1) in the chloroplast. phosphatidylglycerol phosphate phosphatase (n-C18 1) (EC 3.1.3.27), no gene assigned.
- H2O + 1,2-dioctadec-11-enoyl-sn-glycerol 3-phosphate -> Orthophosphate + 1,2-Diacyl-sn-glycerol (dioctadec-11-enoyl, n-C18_1) in the chloroplast. Phosphatidate phosphatase (n-C18 1) (EC 3.1.3.4), encoded by sll0545.

Genes: sll1848, slr1369, sll1510, sll1973, sll0545, sll1522